A KEGG organism pathway
Organism: Haemophilus influenzae 477 (Prokaryotes > Bacteria > other Gammaproteobacteria > Haemophilus)
The steps and any description are KEGG's general ones. This genome's genes are matched to them by orthology.

## Interactions and regulation (reference wiring, genes placed by orthology)
- beta-Lactam antibiotics inhibits mrcA, pbpA, ftsI and the complex of bepE + ttgA.
- beta-Lactam antibiotics indirectly activates ampG and oppA_1 group (oppA_1, oppB, oppC, gsiA_5, gsiA_6).
- oppA_1 group indirectly activates nagZ.
- ampG indirectly activates nagZ.
- NTHI477_00817 [acrR] represses expression of ttgA and bepE.

## Genes
- ampG (NTHI477_01394): beta-lactamase permease protein [K08218]
- nagZ (NTHI477_00748): Beta-hexosaminidase [K01207; EC 3.2.1.52]
- oppA_1 (NTHI477_00611): Periplasmic oligopeptide-binding protein precursor [K15580]
- oppB (NTHI477_00612): Oligopeptide transport system permease protein oppB [K15581]
- oppC (NTHI477_00613): Oligopeptide transport system permease protein oppC [K15582]
- gsiA_5 (NTHI477_00614): Glutathione import ATP-binding protein GsiA [K15583]
- gsiA_6 (NTHI477_00615): Glutathione import ATP-binding protein GsiA [K10823]
- NTHI477_00817: putative HTH-type transcriptional regulator [K18136]
- ttgA (NTHI477_00816): putative efflux pump periplasmic linker ttgA precursor [K03585]
- bepE (NTHI477_00815): Efflux pump membrane transporter BepE [K18138]
- mrcA (NTHI477_01553): Penicillin-binding protein A [K05366; EC 2.4.99.28, 3.4.16.4]
- pbpA (NTHI477_01060): Penicillin-binding protein A [K05515; EC 3.4.16.4]
- ftsI (NTHI477_00605): Peptidoglycan synthase FtsI precursor [K03587; EC 3.4.16.4]

This pathway is beta-Lactam resistance - Haemophilus influenzae 477.
KEGG pathway hiw01501
Class: Human Diseases > Drug resistance: antimicrobial

The beta-lactam antibiotics are the most widely used group of antibiotics, which exert their effect by interfering with the structural crosslinking of peptidoglycans in bacterial cell walls. Over the past decades, a rapid increase in the number of beta-lactam-resistant clinical isolates is observed. Bacterial resistance to beta-lactam antibiotics can be achieved by any of the following strategies: producing inactivating enzymes called beta-lactamases, altering the beta-lactam targets of penicillin-binding proteins (PBPs), reducing transport of beta-lactams into the periplasmic space via changes in porins, and using the mechanisms for exclusion of beta-lactams by way of efflux pumps. Resistance may result from intrinsic properties of organisms, through gene mutations, and through plasmid- and transposon-specified genes.

## Related pathways
- Peptidoglycan biosynthesis
